Pyrimidine catabolism in Campylobacter showae CSUNSWCD
Subsystem of EMBL GEMs Campylobacter showae CSUNSWCD, a genome-scale metabolic model of Campylobacter showae CSUNSWCD. It holds 3 reactions and 1 gene.
The model file names no subsystems; reactions are grouped by the subsystem or pathway that their identifiers have in BiGG, VMH, KEGG or MetaCyc, so a group may be only a fragment of its pathway.

reaction | equation | compartment | EC | gene rule | PMID
Dihydropyrimidinase (5,6-dihydrouracil) | 5,6-dihydrouracil + H2O -> H+ + N-Carbamoyl-beta-alanine | cytosol | 3.5.2.2 | - | -
B-ureidopropionase | 2 H+ + H2O + N-Carbamoyl-beta-alanine -> Beta-Alanine + CO2 + Ammonium | cytosol | 3.5.1.6 | WP_009494664.1 | -
Dihydrouracil dehydrogenase (NADP) | 5,6-dihydrouracil + NADP+ <-> H+ + NADPH + Uracil | cytosol | 1.3.1.2 | - | -